A KEGG organism pathway
Organism: Agrobacterium tumefaciens S33 (Prokaryotes > Bacteria > Alphaproteobacteria > Agrobacterium)
Projected from a reference pathway through KEGG orthologs, so not all of it need apply to this organism.

## Reaction sequence 1
1) (S)-Malate <=> Pyruvate + CO2. (S)-Malate + NADP+ <=> Pyruvate + CO2 + NADPH + H+ (R00216, EC 1.1.1.40). Catalysed by malate dehydrogenase (oxaloacetate-decarboxylating)(NADP+): AWN88_13235, AWN88_03710.
2) Pyruvate => Phosphoenolpyruvate. ATP + Pyruvate + Orthophosphate <=> AMP + Phosphoenolpyruvate + Diphosphate (R00206, EC 2.7.9.1). Catalysed by pyruvate, orthophosphate dikinase: AWN88_23645.

## Reaction sequence 2 (genes listed for only part of it)
1) CO2 + D-Ribulose 1,5-bisphosphate => 3-Phospho-D-glycerate. Reaction R00024. No gene is listed for this step.
2) 3-Phospho-D-glycerate => 3-Phospho-D-glyceroyl phosphate. ATP + 3-Phospho-D-glycerate <=> ADP + 3-Phospho-D-glyceroyl phosphate (R01512, EC 2.7.2.3). Catalysed by phosphoglycerate kinase: pgk (AWN88_08050).
3) 3-Phospho-D-glyceroyl phosphate => D-Glyceraldehyde 3-phosphate. D-Glyceraldehyde 3-phosphate + Orthophosphate + NAD+ <=> 3-Phospho-D-glyceroyl phosphate + NADH + H+ (R01061, EC 1.2.1.12). Catalysed by glyceraldehyde 3-phosphate dehydrogenase (phosphorylating): gapA (AWN88_08060).
4) D-Glyceraldehyde 3-phosphate <=> Glycerone phosphate (R01015, EC 5.3.1.1). Catalysed by triosephosphate isomerase (TIM): AWN88_13115.
5) D-Glyceraldehyde 3-phosphate + Glycerone phosphate => D-Fructose 1,6-bisphosphate. D-Fructose 1,6-bisphosphate <=> Glycerone phosphate + D-Glyceraldehyde 3-phosphate (R01068, EC 4.1.2.13). Catalysed by fructose-bisphosphate aldolase, class I: AWN88_08045.
6) D-Fructose 1,6-bisphosphate => D-Fructose 6-phosphate. Reaction R00762. No gene is listed for this step.
7) D-Fructose 6-phosphate + D-Glyceraldehyde 3-phosphate <=> D-Erythrose 4-phosphate + D-Xylulose 5-phosphate (R01067, EC 2.2.1.1). Catalysed by transketolase: AWN88_02790, AWN88_02795, AWN88_08065.
8) D-Erythrose 4-phosphate + Glycerone phosphate => Sedoheptulose 1,7-bisphosphate. Sedoheptulose 1,7-bisphosphate <=> Glycerone phosphate + D-Erythrose 4-phosphate (R01829, EC 4.1.2.13). Catalysed by fructose-bisphosphate aldolase, class I: AWN88_08045.
9) From the product of step 7: D-Erythrose 4-phosphate + D-Fructose 6-phosphate => Sedoheptulose 7-phosphate + D-Glyceraldehyde 3-phosphate. Sedoheptulose 7-phosphate + D-Glyceraldehyde 3-phosphate <=> D-Erythrose 4-phosphate + D-Fructose 6-phosphate (R08575, EC 2.2.1.2). Catalysed by transaldolase: AWN88_09990.
10) From the product of step 8: Sedoheptulose 1,7-bisphosphate => Sedoheptulose 7-phosphate. Reaction R01845. No gene is listed for this step.
11) Sedoheptulose 7-phosphate + D-Glyceraldehyde 3-phosphate <=> D-Ribose 5-phosphate + D-Xylulose 5-phosphate (R01641, EC 2.2.1.1). Catalysed by transketolase: AWN88_02790, AWN88_02795, AWN88_08065.
12) D-Ribose 5-phosphate <=> D-Ribulose 5-phosphate (R01056, EC 5.3.1.6). Catalysed by ribose 5-phosphate isomerase A: AWN88_13085.
13) From the product of step 11: D-Xylulose 5-phosphate => D-Ribulose 5-phosphate. D-Ribulose 5-phosphate <=> D-Xylulose 5-phosphate (R01529, EC 5.1.3.1). Catalysed by ribulose-phosphate 3-epimerase: AWN88_14420.
14) D-Ribulose 5-phosphate => D-Ribulose 1,5-bisphosphate. Reaction R01523. No gene is listed for this step.

## Further reactions
- Oxaloacetate => (S)-Malate. (S)-Malate + NAD+ <=> Oxaloacetate + NADH + H+ (R00342, EC 1.1.1.37). Catalysed by malate dehydrogenase: AWN88_18075.
- Oxaloacetate => Phosphoenolpyruvate. ATP + Oxaloacetate <=> ADP + Phosphoenolpyruvate + CO2 (R00341, EC 4.1.1.49). Catalysed by phosphoenolpyruvate carboxykinase (ATP): AWN88_19200.

Name of this pathway: Carbon fixation in photosynthetic organisms - Agrobacterium tumefaciens S33
KEGG pathway ata00710
Class: Metabolism > Energy metabolism

## Modules complete in this genome
- CAM (Crassulacean acid metabolism), light (M00169)
